Aminosugar metabolism in Bacillus velezensis UCMB5036
Subsystem of AGORA2 Bacillus velezensis UCMB5036, a genome-scale metabolic model of Bacillus velezensis UCMB5036, version 2.01. It holds 13 reactions and 14 genes.

1. N-Acetylglucosamine-6-Phosphate Deacetylase (AGDC), EC 3.5.1.25
   N-acetyl-D-glucosamine 6-phosphate(2-) + H2O => Acetate + D-Glucosamine 6-phosphate  (cytosol)
   Genes: Bacillus_velezensis_UCMB5036__.RAST.CDS.3289

2. Glucosamine-6-Phosphate Deaminase (G6PDA), EC 3.5.99.6
   D-Glucosamine 6-phosphate + H2O => D-Fructose 6-phosphate + Ammonium  (cytosol)
   Genes: Bacillus_velezensis_UCMB5036__.RAST.CDS.3290

3. Glutamine-Fructose-6-Phosphate Transaminase (GF6PTA), EC 2.6.1.16
   D-Fructose 6-phosphate + L-glutamine => D-Glucosamine 6-phosphate + L-glutamate  (cytosol)
   Genes: Bacillus_velezensis_UCMB5036__.RAST.CDS.190

4. Hexosaminidase (AHEXASE3), EC 3.2.1.52
   N,N-diacetylchitobiose + H2O <=> 2 N-acetyl-D-glucosamine  (cytosol)
   Genes: Bacillus_velezensis_UCMB5036__.RAST.CDS.177

5. CDPglucose 4,6-hydro-lyase (CDPGHL), EC 4.2.1.45
   CDPglucose => CDP-4-dehydro-6-deoxy-D-glucose + H2O  (cytosol)
   Genes: Bacillus_velezensis_UCMB5036__.RAST.CDS.697

6. UDP-N-Acetylglucosamine Diphosphorylase (UAGDP), EC 2.7.7.23
   N-Acetyl-D-glucosamine 1-phosphate + H+ + UTP => Diphosphate + UDP-N-acetyl-alpha-D-glucosamine(2-)  (cytosol)
   Genes: Bacillus_velezensis_UCMB5036__.RAST.CDS.53 and Bacillus_velezensis_UCMB5036__.RAST.CDS.53

7. UDP-N-acetylglucosamine 2-epimerase (UAG2E), EC 5.1.3.14
   UDP-N-acetyl-alpha-D-glucosamine(2-) <=> UDP-N-acetyl-D-mannosamine  (cytosol)
   Genes: Bacillus_velezensis_UCMB5036__.RAST.CDS.3357

8. beta-1,4-N-acetylmannosaminyltransferase (UACMAMAT), EC 2.4.1.187
   UDP-N-acetyl-D-mannosamine + Undecaprenyl diphospho N-acetyl-glucosamine <=> N-Acetyl-beta-D-mannosaminyl-1,4-N-acetyl-D- glucosaminyldiphosphoundecaprenol + H+ + UDP  (cytosol)
   Genes: Bacillus_velezensis_UCMB5036__.RAST.CDS.3364

9. UDP-N-acetyl-D-glucosamine 2-epimerase (Hydrolysis) (UAG2EMA), EC 3.2.1.183, 5.1.3.14, 5.1.3.7
   H2O + UDP-N-acetyl-alpha-D-glucosamine(2-) <=> N-acetyl-D-mannosamine + H+ + UDP  (cytosol)
   Genes: Bacillus_velezensis_UCMB5036__.RAST.CDS.3357

10. N-acetylneuraminate synthase (ACNAMS), EC 2.5.1.56, 4.1.3.19
   N-acetyl-D-mannosamine + H2O + Phosphoenolpyruvate => N-acetylneuraminate + phosphate  (cytosol)
   Genes: Bacillus_velezensis_UCMB5036__.RAST.CDS.3601

11. CMP Sialic Acid Synthase (CMPSAS), EC 2.7.7.43
   N-acetylneuraminate + CTP => CMP-N-acetyl-beta-neuraminate(2-) + Diphosphate  (cytosol)
   Genes: Bacillus_velezensis_UCMB5036__.RAST.CDS.3599

12. UDP-N-Acetylglucosamine 4-Epimerase (UAG4E), EC 5.1.3.7
   UDP-N-acetyl-alpha-D-glucosamine(2-) <=> UDP-N-acetyl-D-galactosamine(2-)  (cytosol)
   Genes: Bacillus_velezensis_UCMB5036__.RAST.CDS.3699 or Bacillus_velezensis_UCMB5036__.RAST.CDS.1172

13. UDP-N-acetylglucosamine 1-carboxyvinyltransferase (EC 2.5.1.7) (UAGCVT_r)
   Phosphoenolpyruvate + UDP-N-acetyl-alpha-D-glucosamine(2-) <=> phosphate + UDP-N-acetyl-3-O-(1-carboxyvinyl)-D-glucosamine  (cytosol)
   Genes: Bacillus_velezensis_UCMB5036__.RAST.CDS.3517 or Bacillus_velezensis_UCMB5036__.RAST.CDS.3481

Genes: Bacillus_velezensis_UCMB5036__.RAST.CDS.3601, Bacillus_velezensis_UCMB5036__.RAST.CDS.3289, Bacillus_velezensis_UCMB5036__.RAST.CDS.177, Bacillus_velezensis_UCMB5036__.RAST.CDS.697, Bacillus_velezensis_UCMB5036__.RAST.CDS.3599, Bacillus_velezensis_UCMB5036__.RAST.CDS.3290, Bacillus_velezensis_UCMB5036__.RAST.CDS.190, Bacillus_velezensis_UCMB5036__.RAST.CDS.3364, Bacillus_velezensis_UCMB5036__.RAST.CDS.3357, Bacillus_velezensis_UCMB5036__.RAST.CDS.3699, Bacillus_velezensis_UCMB5036__.RAST.CDS.1172, Bacillus_velezensis_UCMB5036__.RAST.CDS.3517, Bacillus_velezensis_UCMB5036__.RAST.CDS.3481, Bacillus_velezensis_UCMB5036__.RAST.CDS.53